# 2-Oxocarboxylic acid metabolism - Sulfitobacter faviae
KEGG pathway sfav01210
Organism: Sulfitobacter faviae (Prokaryotes > Bacteria > Alphaproteobacteria > Sulfitobacter)
Genes are placed on KEGG's reference pathway by orthology. The organism may not use every step.
Class: Pathway map

[Valine/isoleucine biosynthesis, pyruvate => valine / 2-oxobutanoate => isoleucine (module M00019, complete in this genome)]
Step 1: Pyruvate => (S)-2-Acetolactate. (S)-2-Acetolactate + CO2 <=> 2 Pyruvate (R00226, EC 2.2.1.6). Catalysed by acetolactate synthase I/II/III large subunit: PL335_06075, PL335_12480, PL335_15730; acetolactate synthase I/III small subunit: ilvN (PL335_06070).
Step 2: (S)-2-Acetolactate <=> 3-Hydroxy-3-methyl-2-oxobutanoic acid (R05071, EC 1.1.1.86). Catalysed by ketol-acid reductoisomerase: ilvC (PL335_05165).
Step 3: 3-Hydroxy-3-methyl-2-oxobutanoic acid => (R)-2,3-Dihydroxy-3-methylbutanoate. (R)-2,3-Dihydroxy-3-methylbutanoate + NADP+ <=> 3-Hydroxy-3-methyl-2-oxobutanoic acid + NADPH + H+ (R04440, EC 1.1.1.86). Catalysed by ketol-acid reductoisomerase: ilvC.
- Alternative to steps 2-3: (S)-2-Acetolactate => (R)-2,3-Dihydroxy-3-methylbutanoate. (R)-2,3-Dihydroxy-3-methylbutanoate + NADP+ <=> (S)-2-Acetolactate + NADPH + H+ (R04439, EC 1.1.1.86). Catalysed by ketol-acid reductoisomerase: ilvC.
Step 4: (R)-2,3-Dihydroxy-3-methylbutanoate => 3-Methyl-2-oxobutanoic acid. (R)-2,3-Dihydroxy-3-methylbutanoate <=> 3-Methyl-2-oxobutanoic acid + H2O (R04441, EC 4.2.1.9). Catalysed by dihydroxy-acid dehydratase: ilvD (PL335_15015).
Step 5: 3-Methyl-2-oxobutanoic acid <=> L-Valine. L-Valine + 2-Oxoglutarate <=> 3-Methyl-2-oxobutanoic acid + L-Glutamate (R01214, EC 2.6.1.42). Catalysed by branched-chain amino acid aminotransferase: PL335_01170, PL335_11705, PL335_13060.
Step 6: New starting compound: 2-Oxobutanoate => (S)-2-Aceto-2-hydroxybutanoate. Pyruvate + 2-Oxobutanoate <=> (S)-2-Aceto-2-hydroxybutanoate + CO2 (R08648, EC 2.2.1.6). Catalysed by acetolactate synthase I/II/III large subunit: PL335_06075, PL335_12480, PL335_15730; acetolactate synthase I/III small subunit: ilvN.
Step 7: (S)-2-Aceto-2-hydroxybutanoate <=> (R)-3-Hydroxy-3-methyl-2-oxopentanoate (R05069, EC 1.1.1.86). Catalysed by ketol-acid reductoisomerase: ilvC.
Step 8: (R)-3-Hydroxy-3-methyl-2-oxopentanoate => (R)-2,3-Dihydroxy-3-methylpentanoate. (R)-2,3-Dihydroxy-3-methylpentanoate + NADP+ <=> (R)-3-Hydroxy-3-methyl-2-oxopentanoate + NADPH + H+ (R05068, EC 1.1.1.86). Catalysed by ketol-acid reductoisomerase: ilvC.
Step 9: (R)-2,3-Dihydroxy-3-methylpentanoate => (S)-3-Methyl-2-oxopentanoic acid. (R)-2,3-Dihydroxy-3-methylpentanoate <=> (S)-3-Methyl-2-oxopentanoic acid + H2O (R05070, EC 4.2.1.9). Catalysed by dihydroxy-acid dehydratase: ilvD.
Step 10: (S)-3-Methyl-2-oxopentanoic acid <=> L-Isoleucine. L-Isoleucine + 2-Oxoglutarate <=> (S)-3-Methyl-2-oxopentanoic acid + L-Glutamate (R02199, EC 2.6.1.42). Catalysed by branched-chain amino acid aminotransferase: PL335_01170, PL335_11705, PL335_13060.

[Citrate cycle, first carbon oxidation, oxaloacetate => 2-oxoglutarate (module M00010, complete in this genome)]
Step 1: Oxaloacetate + Acetyl-CoA => Citrate. Citrate + CoA <=> Acetyl-CoA + H2O + Oxaloacetate (R00351, EC 2.3.3.1). Catalysed by citrate synthase: PL335_08720.
Step 2: Citrate => Isocitrate. Citrate <=> cis-Aconitate + H2O (R01325, EC 4.2.1.3). Catalysed by aconitate hydratase A / 2-methylisocitrate dehydratase: acnA (PL335_09885). Then: Isocitrate <=> cis-Aconitate + H2O (R01900, EC 4.2.1.3). Catalysed by aconitate hydratase A / 2-methylisocitrate dehydratase: acnA. Alternatively: Citrate <=> Isocitrate (R01324, EC 4.2.1.3). Catalysed by aconitate hydratase A / 2-methylisocitrate dehydratase: acnA.
Step 3: Isocitrate => 2-Oxoglutarate. Isocitrate + NADP+ <=> Oxalosuccinate + NADPH + H+ (R01899, EC 1.1.1.42). Catalysed by isocitrate dehydrogenase: PL335_00030, PL335_07460. Then: Oxalosuccinate <=> 2-Oxoglutarate + CO2 (R00268, EC 1.1.1.42). Catalysed by isocitrate dehydrogenase: PL335_00030, PL335_07460. Alternatively: Isocitrate + NADP+ <=> 2-Oxoglutarate + CO2 + NADPH + H+ (R00267, EC 1.1.1.42). Catalysed by isocitrate dehydrogenase: PL335_00030, PL335_07460.

[Ornithine biosynthesis, glutamate => ornithine (module M00028, complete in this genome)]
Step 1: L-Glutamate => N-Acetyl-L-glutamate. Acetyl-CoA + L-Glutamate <=> CoA + N-Acetyl-L-glutamate (R00259, EC 2.3.1.1). Catalysed by glutamate N-acetyltransferase / amino-acid N-acetyltransferase: argJ (PL335_00130).
Step 2: N-Acetyl-L-glutamate => N-Acetyl-L-glutamate 5-phosphate. ATP + N-Acetyl-L-glutamate <=> ADP + N-Acetyl-L-glutamate 5-phosphate (R02649, EC 2.7.2.8). Catalysed by acetylglutamate kinase: argB (PL335_02615).
Step 3: N-Acetyl-L-glutamate 5-phosphate => N-Acetyl-L-glutamate 5-semialdehyde. N-Acetyl-L-glutamate 5-semialdehyde + Orthophosphate + NADP+ <=> N-Acetyl-L-glutamate 5-phosphate + NADPH + H+ (R03443, EC 1.2.1.38). Catalysed by N-acetyl-gamma-glutamyl-phosphate reductase: argC (PL335_08760).
Step 4: N-Acetyl-L-glutamate 5-semialdehyde => N-Acetylornithine. N-Acetylornithine + 2-Oxoglutarate <=> N-Acetyl-L-glutamate 5-semialdehyde + L-Glutamate (R02283, EC 2.6.1.11). Catalysed by acetylornithine/N-succinyldiaminopimelate aminotransferase: PL335_10960.
Step 5: N-Acetylornithine => L-Ornithine. N-Acetylornithine + H2O <=> Acetate + L-Ornithine (R00669, EC 3.5.1.16). Catalysed by acetylornithine deacetylase: argE (PL335_05535), PL335_12485, argE (PL335_17010). Alternatively: N-Acetylornithine + L-Glutamate <=> L-Ornithine + N-Acetyl-L-glutamate (R02282, EC 2.3.1.35). Catalysed by glutamate N-acetyltransferase / amino-acid N-acetyltransferase: argJ.

[Leucine biosynthesis, 2-oxoisovalerate => 2-oxoisocaproate (module M00432, complete in this genome)]
Step 1: 3-Methyl-2-oxobutanoic acid + Acetyl-CoA => alpha-Isopropylmalate. alpha-Isopropylmalate + CoA <=> Acetyl-CoA + 3-Methyl-2-oxobutanoic acid + H2O (R01213, EC 2.3.3.13). Catalysed by 2-isopropylmalate synthase: cimA (PL335_08580), PL335_13735.
Step 2: alpha-Isopropylmalate => (2R,3S)-3-Isopropylmalate. alpha-Isopropylmalate <=> 2-Isopropylmaleate + H2O (R03968, EC 4.2.1.33). Catalysed by 3-isopropylmalate/(R)-2-methylmalate dehydratase large subunit: leuC (PL335_01375); 3-isopropylmalate/(R)-2-methylmalate dehydratase small subunit: leuD (PL335_01365). Then: (2R,3S)-3-Isopropylmalate <=> 2-Isopropylmaleate + H2O (R04001, EC 4.2.1.33). Catalysed by 3-isopropylmalate/(R)-2-methylmalate dehydratase large subunit: leuC; 3-isopropylmalate/(R)-2-methylmalate dehydratase small subunit: leuD.
Step 3: (2R,3S)-3-Isopropylmalate => 4-Methyl-2-oxopentanoate. (2R,3S)-3-Isopropylmalate + NAD+ <=> (2S)-2-Isopropyl-3-oxosuccinate + NADH + H+ (R04426, EC 1.1.1.85). Catalysed by 3-isopropylmalate dehydrogenase: leuB (PL335_01350). Then: 4-Methyl-2-oxopentanoate + CO2 <=> (2S)-2-Isopropyl-3-oxosuccinate (R01652). Non-enzymatic.

[Ectoine biosynthesis, aspartate => ectoine (module M00033, complete in this genome)]
Step 1: L-Aspartate => 4-Phospho-L-aspartate. ATP + L-Aspartate <=> ADP + 4-Phospho-L-aspartate (R00480, EC 2.7.2.4). Catalysed by aspartate kinase: PL335_04065, PL335_15530.
Step 2: 4-Phospho-L-aspartate => L-Aspartate 4-semialdehyde. L-Aspartate 4-semialdehyde + Orthophosphate + NADP+ <=> 4-Phospho-L-aspartate + NADPH + H+ (R02291, EC 1.2.1.11). Catalysed by aspartate-semialdehyde dehydrogenase: PL335_01695.
Step 3: L-Aspartate 4-semialdehyde => L-2,4-Diaminobutanoate. L-Glutamate + L-Aspartate 4-semialdehyde <=> 2-Oxoglutarate + L-2,4-Diaminobutanoate (R06977, EC 2.6.1.76). Catalysed by diaminobutyrate-2-oxoglutarate transaminase: ectB (PL335_15520).
Step 4: L-2,4-Diaminobutanoate => N(gamma)-Acetyldiaminobutyrate. L-2,4-Diaminobutanoate + Acetyl-CoA <=> N(gamma)-Acetyldiaminobutyrate + CoA (R06978, EC 2.3.1.178). Catalysed by L-2,4-diaminobutyric acid acetyltransferase: ectA (PL335_15515).
Step 5: N(gamma)-Acetyldiaminobutyrate => Ectoine. N(gamma)-Acetyldiaminobutyrate <=> H2O + Ectoine (R06979, EC 4.2.1.108). Catalysed by L-ectoine synthase: PL335_15525.

[Isoleucine biosynthesis, pyruvate => 2-oxobutanoate (module M00535, partly present)]
Step 1: Pyruvate => (R)-2-Methylmalate. Reaction R07399. No gene is listed for this step.
Step 2: (R)-2-Methylmalate => 2-Methylmaleate. (R)-2-Methylmalate <=> 2-Methylmaleate + H2O (R03896, EC 4.2.1.35). Catalysed by 3-isopropylmalate/(R)-2-methylmalate dehydratase large subunit: leuC; 3-isopropylmalate/(R)-2-methylmalate dehydratase small subunit: leuD.
Step 3: 2-Methylmaleate => D-erythro-3-Methylmalate. 2-Methylmaleate + H2O <=> D-erythro-3-Methylmalate (R03898, EC 4.2.1.35). Catalysed by 3-isopropylmalate/(R)-2-methylmalate dehydratase large subunit: leuC; 3-isopropylmalate/(R)-2-methylmalate dehydratase small subunit: leuD.
Step 4: D-erythro-3-Methylmalate => 2-Oxobutanoate. 2-Oxobutanoate + CO2 + NADH + H+ <=> D-erythro-3-Methylmalate + NAD+ (R00994, EC 1.1.1.85). Catalysed by 3-isopropylmalate dehydrogenase: leuB.

[Further reactions]
- Links 2-Oxoglutarate + L-Phenylalanine and L-Glutamate + Phenylpyruvate. L-Phenylalanine + 2-Oxoglutarate <=> Phenylpyruvate + L-Glutamate (R00694, EC 2.6.1.1). Catalysed by aspartate aminotransferase: PL335_04515; aspartate aminotransferase: PL335_01490.
- Links 2-Oxoglutarate + L-Tyrosine and L-Glutamate + 3-(4-Hydroxyphenyl)pyruvate. L-Tyrosine + 2-Oxoglutarate <=> 3-(4-Hydroxyphenyl)pyruvate + L-Glutamate (R00734, EC 2.6.1.1). Catalysed by aspartate aminotransferase: PL335_04515; aspartate aminotransferase: PL335_01490.
- 2-Oxoglutarate => Succinyl-CoA. 2-Oxoglutarate + CoA + NAD+ <=> Succinyl-CoA + CO2 + NADH + H+ (R08549, EC 1.2.1.105). Catalysed by 2-oxoglutarate dehydrogenase E1 component: PL335_11885; dihydrolipoyl dehydrogenase: lpdA (PL335_09025), lpdA (PL335_11910); 2-oxoglutarate dehydrogenase E2 component (dihydrolipoamide succinyltransferase): odhB (PL335_11890).
- 2-Oxoadipate => Glutaryl-CoA. 2-Oxoadipate + CoA + NAD+ <=> Glutaryl-CoA + CO2 + NADH + H+ (R01933, EC 1.2.1.-). Catalysed by dihydrolipoyl dehydrogenase: lpdA; 2-oxoglutarate dehydrogenase E2 component (dihydrolipoamide succinyltransferase): odhB.
- Pyruvate => Acetyl-CoA. Pyruvate + CoA + NAD+ <=> Acetyl-CoA + CO2 + NADH + H+ (R00209, EC 1.2.1.104). Catalysed by pyruvate dehydrogenase E1 component subunit alpha: pdhA (PL335_09090); pyruvate dehydrogenase E1 component subunit beta: PL335_09095; pyruvate dehydrogenase E1 component: PL335_15625; dihydrolipoyl dehydrogenase: lpdA; pyruvate dehydrogenase E2 component (dihydrolipoyllysine-residue acetyltransferase): PL335_09100.
- 3-Methyl-2-oxobutanoic acid => 2-Methylpropanoyl-CoA. 3-Methyl-2-oxobutanoic acid + CoA + NAD+ <=> 2-Methylpropanoyl-CoA + CO2 + NADH + H+ (R01210, EC 1.2.1.25). Catalysed by dihydrolipoyl dehydrogenase: lpdA; 2-oxoisovalerate dehydrogenase E1 component: PL335_03650.
- 2-Oxobutanoate <=> (S)-2-Aminobutanoate. (S)-2-Aminobutanoate + 2-Oxoglutarate <=> 2-Oxobutanoate + L-Glutamate (R10991, EC 2.6.1.42). Catalysed by branched-chain amino acid aminotransferase: PL335_01170, PL335_11705, PL335_13060.
- (S)-3-Methyl-2-oxopentanoic acid => (S)-2-Methylbutanoyl-CoA. (S)-3-Methyl-2-oxopentanoic acid + CoA + NAD+ <=> (S)-2-Methylbutanoyl-CoA + CO2 + NADH + H+ (R03171, EC 1.2.1.25). Catalysed by dihydrolipoyl dehydrogenase: lpdA; 2-oxoisovalerate dehydrogenase E1 component: PL335_03650.
- Oxaloacetate <=> L-Aspartate. L-Aspartate + 2-Oxoglutarate <=> Oxaloacetate + L-Glutamate (R00355, EC 2.6.1.1). Catalysed by aspartate aminotransferase: PL335_04515; aspartate aminotransferase: PL335_01490.
- alpha-Isopropylmalate => (2R,3S)-3-Isopropylmalate. (2R,3S)-3-Isopropylmalate <=> alpha-Isopropylmalate (R10170, EC 4.2.1.33). Catalysed by 3-isopropylmalate/(R)-2-methylmalate dehydratase large subunit: leuC; 3-isopropylmalate/(R)-2-methylmalate dehydratase small subunit: leuD.
- (2R,3S)-3-Isopropylmalate => 4-Methyl-2-oxopentanoate. (2R,3S)-3-Isopropylmalate + NAD+ <=> 4-Methyl-2-oxopentanoate + CO2 + NADH + H+ (R10052, EC 1.1.1.85). Catalysed by 3-isopropylmalate dehydrogenase: leuB.
- 4-Methyl-2-oxopentanoate <=> L-Leucine. L-Leucine + 2-Oxoglutarate <=> 4-Methyl-2-oxopentanoate + L-Glutamate (R01090, EC 2.6.1.42). Catalysed by branched-chain amino acid aminotransferase: PL335_01170, PL335_11705, PL335_13060.
- 4-Methyl-2-oxopentanoate => 3-Methylbutanoyl-CoA. 4-Methyl-2-oxopentanoate + CoA + NAD+ <=> 3-Methylbutanoyl-CoA + CO2 + NADH + H+ (R01651, EC 1.2.1.25). Catalysed by dihydrolipoyl dehydrogenase: lpdA; 2-oxoisovalerate dehydrogenase E1 component: PL335_03650.
- L-Alanine <=> Pyruvate. L-Alanine + Glyoxylate <=> Pyruvate + Glycine (R00369, EC 2.6.1.44). Catalysed by alanine-glyoxylate transaminase / serine-glyoxylate transaminase / serine-pyruvate transaminase: PL335_10635.
- 2-(2'-Methylthio)ethylmalic acid <=> 3-(2'-Methylthio)ethylmalic acid (R08620, EC 4.2.1.170). Catalysed by 3-isopropylmalate/(R)-2-methylmalate dehydratase large subunit: leuC.
- Links 2-Oxo-5-methylthiopentanoic acid and Homomethionine. 2-Oxo-5-methylthiopentanoic acid + L-Amino acid <=> Homomethionine + 2-Oxo acid (R08622, EC 2.6.1.-). Catalysed by branched-chain amino acid aminotransferase: PL335_01170, PL335_11705, PL335_13060.
- 2-(3'-Methylthio)propylmalic acid <=> 3-(3'-Methylthio)propylmalic acid (R08624, EC 4.2.1.170). Catalysed by 3-isopropylmalate/(R)-2-methylmalate dehydratase large subunit: leuC.
- Links 2-Oxo-6-methylthiohexanoic acid and Dihomomethionine. 2-Oxo-6-methylthiohexanoic acid + L-Amino acid <=> Dihomomethionine + 2-Oxo acid (R08626, EC 2.6.1.-). Catalysed by branched-chain amino acid aminotransferase: PL335_01170, PL335_11705, PL335_13060.
- 2-(4'-Methylthio)butylmalic acid <=> 3-(4'-Methylthio)butylmalic acid (R08628, EC 4.2.1.170). Catalysed by 3-isopropylmalate/(R)-2-methylmalate dehydratase large subunit: leuC.
- 2-(5'-Methylthio)pentylmalic acid <=> 3-(5'-Methylthio)pentylmalic acid (R08634, EC 4.2.1.170). Catalysed by 3-isopropylmalate/(R)-2-methylmalate dehydratase large subunit: leuC.
- 2-(6'-Methylthio)hexylmalic acid <=> 3-(6'-Methylthio)hexylmalic acid (R08641, EC 4.2.1.170). Catalysed by 3-isopropylmalate/(R)-2-methylmalate dehydratase large subunit: leuC.
- 2-(7'-Methylthio)heptylmalic acid <=> 3-(7'-Methylthio)heptylmalic acid (R08645, EC 4.2.1.170). Catalysed by 3-isopropylmalate/(R)-2-methylmalate dehydratase large subunit: leuC.

[Modules complete in this genome]
- Valine/isoleucine biosynthesis, pyruvate => valine / 2-oxobutanoate => isoleucine (M00019)
- Ornithine biosynthesis, glutamate => ornithine (M00028)
- Ectoine biosynthesis, aspartate => ectoine (M00033)
- Citrate cycle, first carbon oxidation, oxaloacetate => 2-oxoglutarate (M00010)
- Citrate cycle, second carbon oxidation, 2-oxoglutarate => oxaloacetate (M00011)
- Leucine biosynthesis, 2-oxoisovalerate => 2-oxoisocaproate (M00432)
- Pyruvate oxidation, pyruvate => acetyl-CoA (M00307)
